Pathway: Bacterial secretion system - Cellulomonas sp. ES6
KEGG pathway cele03070
Organism: Cellulomonas sp. ES6 (Prokaryotes > Bacteria > Actinomycetota > Cellulomonas)
Genes are placed on KEGG's reference pathway by orthology. The organism may not use every step.
Only part of this genome's gene assignments is listed here.
Class: Environmental Information Processing > Membrane transport

[Genes]
- secA (P9841_17170): preprotein translocase subunit SecA [K03070; EC 7.4.2.8]
- secE (P9841_08590): preprotein translocase subunit SecE [K03073]
- secF (P9841_00835): preprotein translocase subunit SecF [K03074]
- secG (P9841_01975): preprotein translocase subunit SecG [K03075]
- secY (P9841_15470): preprotein translocase subunit SecY [K03076]
- ffh (P9841_18010): signal recognition particle subunit SRP54 [K03106; EC 3.6.5.4]
- ftsY (P9841_17990): fused signal recognition particle receptor [K03110]
- tatA (P9841_01205): sec-independent protein translocase protein TatA [K03116]
- tatC (P9841_01210): sec-independent protein translocase protein TatC [K03118]
- yajC (P9841_00825): preprotein translocase subunit YajC [K03210]
- yidC (P9841_10105): YidC/Oxa1 family membrane protein insertase [K03217]
- yidC (P9841_11050): YidC/Oxa1 family membrane protein insertase [K03217]
